output_orthofinder_from_CFT073 (PaulineGHG/aucomana): 6-hydroxymethyl-dihydropterin diphosphate biosynthesis III (Chlamydia)
Organism: an organism or community that the file does not name
3 reactions and 3 genes.

- 3 H2O + GTP → 2 H+ + diphosphate + 2,5-diamino-6-(5-phospho-D-ribosylamino)pyrimidin-4(3H)-one + formate in the cytosol. GTP cyclohydrolase II, encoded by LF82_1877.
- D-erythro-7,8-dihydroneopterin → 6-(hydroxymethyl)-7,8-dihydropterin + glycolaldehyde in the cytosol. Dihydroneopterin aldolase, encoded by LF82_0722.
- 6-(hydroxymethyl)-7,8-dihydropterin + ATP → H+ + (7,8-dihydropterin-6-yl)methyl diphosphate + AMP in the cytosol. 2-amino-4-hydroxy-6- hydroxymethyldihydropteridine pyrophosphokinase, encoded by LF82_0726.